AGORA2 Escherichia coli KTE150: Thiamine metabolism
Organism: Escherichia coli KTE150
15 reactions and 24 genes.

reaction | equation | compartment | EC | gene rule | PMID
AHMMPS: 4-amino-5-hydroxymethyl-2-methylpyrimidine synthetase | 5-amino-1-(5-phospho-D-ribosyl)imidazole + H2O -> 4-Amino-5-hydroxymethyl-2-methylpyrimidine + glycolaldehyde + 0.5 O2 + phosphate | cytosol | - | WK9_RS02500 | -
HMPK1: hydroxymethylpyrimidine kinase (ATP) | 4-Amino-5-hydroxymethyl-2-methylpyrimidine + ATP -> 4-Amino-2-methyl-5-phosphomethylpyrimidine + ADP + H+ | cytosol | 2.7.1.49 | WK9_RS12060 | -
PMPK: phosphomethylpyrimidine kinase | 4-Amino-2-methyl-5-phosphomethylpyrimidine + ATP -> 2-Methyl-4-amino-5-hydroxymethylpyrimidine diphosphate + ADP | cytosol | 2.7.4.7 | 1169392.3.2280_18.peg | -
TMPPP: thiamine-phosphate diphosphorylase | 2-Methyl-4-amino-5-hydroxymethylpyrimidine diphosphate + 4-Methyl-5-(2-phosphoethyl)-thiazole + H+ -> Diphosphate + Thiamin monophosphate | cytosol | 2.5.1.3 | WK9_RS02505 | -
THMP: Thiamin Phosphatase | H2O + Thiamin monophosphate -> phosphate + Thiamin | cytosol | 3.1.3.1, 3.1.3.100, 3.1.3.2 | WP_001524854.1 | -
TMK: thiamine kinase | ATP + Thiamin -> ADP + H+ + Thiamin monophosphate | cytosol | 2.7.1.89 | WP_001116605.1 or WK9_RS16715 | -
TMPK: thiamine-phosphate kinase | ATP + Thiamin monophosphate -> ADP + Thiamine diphosphate | cytosol | 2.7.4.16 | WK9_RS20300 or WP_000742109.1 | -
TMPPP_1: Thiamine-phosphate diphosphorylase | 2-Methyl-4-amino-5-hydroxymethylpyrimidine diphosphate + 4-Methyl-5-[2-(phosphonooxy)ethyl]-1,3-thiazole-2-carboxylate + 2 H+ <-> CO2 + Diphosphate + Thiamin monophosphate | cytosol | - | 1169392.3.4261_5.peg | -
TMN: thiaminase | H2O + Thiamin -> 4-Amino-5-hydroxymethyl-2-methylpyrimidine + 4-Methyl-5-(2-hydroxyethyl)-thiazole + H+ | cytosol | 3.5.99.2 | WP_001525929.1 or WP_001237072.1 or WK9_RS18880 or WP_001525740.1 | -
HETZK: hydroxyethylthiazole kinase | 4-Methyl-5-(2-hydroxyethyl)-thiazole + ATP -> 4-Methyl-5-(2-phosphoethyl)-thiazole + ADP + H+ | cytosol | 2.7.1.50 | WP_001525017.1 or WK9_RS12055 | -
AMPMS2: 4-amino-2-methyl-5-phosphomethylpyrimidine synthetase | 5-amino-1-(5-phospho-D-ribosyl)imidazole + H2O + NAD+ -> 4-Amino-2-methyl-5-phosphomethylpyrimidine + 2 Formate + 3 H+ + NADH | cytosol | - | - | -
AMPMS3: 4-amino-2-methyl-5-phosphomethylpyrimidine synthetase | 5-amino-1-(5-phospho-D-ribosyl)imidazole + S-Adenosyl-L-methionine -> 4-Amino-2-methyl-5-phosphomethylpyrimidine + carbon monoxide + 5-Deoxyadenosine + Formate + 2 H+ + L-methionine | cytosol | - | 1169392.3.4262_16.peg | -
THII: tRNA uracil 4-sulfurtransferase | Adenylyl-[ThiS protein] + S-sulfanylcysteine-[IscS protein] + NADPH <-> AMP + HS-[IscS protein] + NADP+ + Thiocarboxy-[ThiS protein] | cytosol | - | 1169392.3.553_15.peg | -
DXYTST: Thiazole synthase | 1-deoxy-D-xylulose 5-phosphate + Iminoglycine + Thiocarboxy-[ThiS protein] <-> 2-[(2R,5Z)-2-Carboxy-4-methylthiazol-5(2H)-ylidene]ethyl phosphate + 2 H2O + H+ + [ThiS protein] | cytosol | - | 1169392.3.4258.peg | -
THZPSN: thiazole phosphate synthesis | ATP + L-cysteine + 1-deoxy-D-xylulose 5-phosphate + L-tyrosine -> 4-Hydroxy-benzyl alcohol + 4-Methyl-5-(2-phosphoethyl)-thiazole + L-alanine + AMP + CO2 + H2O + H+ + Diphosphate | cytosol | - | unknown gene and WP_000144570.1 and (WP_001523629.1 or WK9_RS02515) and unknown gene and WK9_RS02510 and WK9_RS02520 | -

Genes: WK9_RS02500, 1169392.3.4262_16.peg, 1169392.3.4258.peg, WP_001525017.1, WK9_RS12055, WK9_RS12060, 1169392.3.2280_18.peg, 1169392.3.553_15.peg, WP_001524854.1, WP_000144570.1, WP_001523629.1, WK9_RS02515, WK9_RS02510, WK9_RS02520, WP_001116605.1, WK9_RS16715, WP_001525929.1, WP_001237072.1, WK9_RS18880, WP_001525740.1, WK9_RS20300, WP_000742109.1, WK9_RS02505, 1169392.3.4261_5.peg